AGORA 1.03 Streptococcus constellatus subsp. constellatus SK53: Pentose phosphate pathway
Organism: Streptococcus constellatus subsp. constellatus SK53
16 reactions and 16 genes.

1. 2-Deoxy-D-ribose-5-phosphate acetaldehyde-lyase
   2-deoxy-D-ribose 5-phosphate(2-) <-> acetaldehyde + Glyceraldehyde 3-phosphate  (cytosol)
   Genes: g.24158.CDS.784

2. 2-dehydro-3-deoxy-D-gluconate-6-phosphate
   2-Dehydro-3-deoxy-D-gluconate 6-phosphate <-> Glyceraldehyde 3-phosphate + pyruvate  (cytosol)
   Genes: g.24158.CDS.1738 and g.24158.CDS.1738

3. Transaldolase, EC 2.2.1.2
   Glyceraldehyde 3-phosphate + Sedoheptulose 7-phosphate <-> D-Erythrose 4-phosphate + D-Fructose 6-phosphate  (cytosol)
   Genes: g.24158.CDS.1382 or g.24158.CDS.717

4. Sedoheptulose 1,7-bisphosphate D-glyceraldehyde-3-phosphate-lyase, EC 4.1.2, 4.1.2.13
   Sedoheptulose 1,7-bisphosphate <-> Dihydroxyacetone phosphate + D-Erythrose 4-phosphate  (cytosol)
   Genes: g.24158.CDS.1597

5. Transketolase, EC 2.2.1.1
   D-Erythrose 4-phosphate + D-xylulose 5-phosphate(2-) <-> D-Fructose 6-phosphate + Glyceraldehyde 3-phosphate  (cytosol)
   Genes: g.24158.CDS.419

6. Transketolase, EC 2.2.1.1
   alpha-D-Ribose 5-phosphate + D-xylulose 5-phosphate(2-) <-> Glyceraldehyde 3-phosphate + Sedoheptulose 7-phosphate  (cytosol)
   Genes: g.24158.CDS.419

7. ATPSedoheptulose 7-phosphate 1-phosphotransferase, EC 2.7.1, 2.7.1.11
   ATP + Sedoheptulose 7-phosphate -> ADP + proton + Sedoheptulose 1,7-bisphosphate  (cytosol)
   Genes: g.24158.CDS.1133 or g.24158.CDS.734

8. beta-D-Glucose-6-phosphateNADP+ 1-oxoreductase, EC 1.1.1.363, 1.1.1.49
   beta-D-glucose 6-phosphate + Nicotinamide adenine dinucleotide phosphate <-> 6-phospho-D-glucono-1,5-lactone + proton + Nicotinamide adenine dinucleotide phosphate - reduced  (cytosol)
   Genes: g.24158.CDS.1769

9. Glucose 6-Phosphate Dehydrogenase, EC 1.1.1.363, 1.1.1.49
   D-Glucose 6-phosphate + Nicotinamide adenine dinucleotide phosphate <-> 6-phospho-D-glucono-1,5-lactone + proton + Nicotinamide adenine dinucleotide phosphate - reduced  (cytosol)
   Genes: g.24158.CDS.1769

10. 6-Phosphogluconolactonase, EC 3.1.1.31
   6-phospho-D-glucono-1,5-lactone + Water -> 6-Phospho-D-gluconate + proton  (cytosol)
   Genes: g.24158.CDS.573

11. Phosphogluconate Dehydrogenase, EC 1.1.1.351, 1.1.1.44
   6-Phospho-D-gluconate + Nicotinamide adenine dinucleotide phosphate -> carbon dioxide + Nicotinamide adenine dinucleotide phosphate - reduced + D-ribulose 5-phosphate(2-)  (cytosol)
   Genes: g.24158.CDS.553

12. Ribulose 5-Phosphate 3-Epimerase, EC 5.1.3.1
   D-ribulose 5-phosphate(2-) <-> D-xylulose 5-phosphate(2-)  (cytosol)
   Genes: g.24158.CDS.240 or g.24158.CDS.1576

13. Ribose-5-Phosphate Isomerase, EC 5.3.1.6
   alpha-D-Ribose 5-phosphate <-> D-ribulose 5-phosphate(2-)  (cytosol)
   Genes: g.24158.CDS.166

14. phosphogluconate dehydrogenase, NAD-dependent
   6-Phospho-D-gluconate + Nicotinamide adenine dinucleotide -> carbon dioxide + Nicotinamide adenine dinucleotide - reduced + D-ribulose 5-phosphate(2-)  (cytosol)
   Genes: g.24158.CDS.553

15. Phosphopentomutase, EC 5.4.2, 5.4.2.2, 5.4.2.7
   alpha-D-Ribose 1-phosphate <-> alpha-D-Ribose 5-phosphate  (cytosol)

16. Phosphoribosylpyrophosphate Synthetase, EC 2.7.6.1
   ATP + alpha-D-Ribose 5-phosphate <-> AMP + proton + 5-Phospho-alpha-D-ribose 1-diphosphate  (cytosol)
   Genes: g.24158.CDS.973 or g.24158.CDS.1056